Cardiolipin Biosynthesis CL(a-13:0/18:2(9Z,11Z)/i-13:0/i-13:0) (SMP0043454, PW044358)

Organism: Homo sapiens
Category: Metabolite Pathway / Disease

Summary
Cardiolipin (CL) is an important component of the inner mitochondrial membrane where it constitutes about 20% of the total lipid composition. It is essential for the optimal function of numerous enzymes that are involved in mitochondrial energy metabolism. (Wikipedia) Cardiolipin biosynthesis occurs mainly in the mitochondria, but there also exists an alternative synthesis route for CDP-diacylglycerol that takes place in the endoplasmic reticulum. This second route may supplement this pathway. All membrane-localized enzymes are coloured dark green in the image. First, dihydroxyacetone phosphate (or glycerone phosphate) from glycolysis is used by the cytosolic enzyme glycerol-3-phosphate dehydrogenase [NAD(+)] to synthesize sn-glycerol 3-phosphate. Second, the mitochondrial outer membrane enzyme glycerol-3-phosphate acyltransferase esterifies an acyl-group to the sn-1 position of sn-glycerol 3-phosphate to form 1-acyl-sn-glycerol 3-phosphate (lysophosphatidic acid or LPA). Third, the enzyme 1-acyl-sn-glycerol-3-phosphate acyltransferase converts LPA into phosphatidic acid (PA or 1,2-diacyl-sn-glycerol 3-phosphate) by esterifying an acyl-group to the sn-2 position of the glycerol backbone. PA is then transferred to the inner mitochondrial membrane to continue cardiolipin synthesis. Fourth, magnesium-dependent phosphatidate cytidylyltransferase catalyzes the conversion of PA into CDP-diacylglycerol. Fifth, CDP-diacylglycerol--glycerol-3-phosphate 3-phosphatidyltransferase synthesizes phosphatidylglycerophosphate (PGP). Sixth, phosphatidylglycerophosphatase and protein-tyrosine phosphatase dephosphorylates PGP to form phosphatidylglycerol (PG). Last, cardiolipin synthase catalyzes the synthesis of cardiolipin by transferring a phosphatidyl group from a second CDP-diacylglycerol to PG. It requires a divalent metal cation cofactor. Newly synthesized cardiolipins undergo remodeling, a process carried out by the enzyme tafazzin. A mutated tafazzin gene disrupts this post-synthetic remodeling and causes Barth syndrome (BTHS), an X-linked human disease (PMID: 16973164). BTHS patients seem to lack acyl specificity and consequently, many potential cardiolipin species can exist (PMID: 16226238).

Reactions
1. NADH + Dihydroxyacetone phosphate + Hydrogen Ion => NAD + Glycerol 3-phosphate; catalysed by Glycerol-3-phosphate dehydrogenase [NAD(+)], cytoplasmic (GPD1)
2. Anteisotridecanoyl-CoA + Glycerol 3-phosphate => Coenzyme A + LPA(a-13:0/0:0); catalysed by Glycerol-3-phosphate acyltransferase 1, mitochondrial (GPAM)
3. LPA(a-13:0/0:0) + (9Z,11Z)-Octadecadienoyl-CoA => Coenzyme A + PA(a-13:0/18:2(9Z,11Z)); catalysed by 1-acyl-sn-glycerol-3-phosphate acyltransferase epsilon (AGPAT5)
4. Cytidine triphosphate + PA(a-13:0/18:2(9Z,11Z)) => CDP-DG(a-13:0/18:2(9Z,11Z)) + Pyrophosphate; catalysed by Phosphatidate cytidylyltransferase 2 (CDS2); EC 2.7.7.41
5. CDP-DG(a-13:0/18:2(9Z,11Z)) + Glycerol 3-phosphate => Cytidine monophosphate + PGP(a-13:0/18:2(9Z,11Z)); catalysed by CDP-diacylglycerol--glycerol-3-phosphate 3-phosphatidyltransferase, mitochondrial (PGS1); EC 2.7.8.5
6. Water + PGP(a-13:0/18:2(9Z,11Z)) => PG(a-13:0/18:2(9Z,11Z)) + Phosphate; catalysed by Phosphatidylglycerophosphatase and protein-tyrosine phosphatase 1 (PTPMT1)
7. PG(a-13:0/18:2(9Z,11Z)) + CDP-DG(i-13:0/i-13:0) => Cytidine monophosphate + CL(a-13:0/18:2(9Z,11Z)/i-13:0/i-13:0); catalysed by Cardiolipin synthase (CRLS1)

Linked pathways
Glycolysis via Dihydroxyacetone phosphate

Proteins
Phosphatidate cytidylyltransferase 2 (CDS2, O95674); Cardiolipin synthase (CRLS1, Q9UJA2); CDP-diacylglycerol--glycerol-3-phosphate 3-phosphatidyltransferase, mitochondrial (PGS1, Q32NB8); Glycerol-3-phosphate acyltransferase 1, mitochondrial (GPAM, Q9HCL2); Glycerol-3-phosphate dehydrogenase [NAD(+)], cytoplasmic (GPD1, P21695); Phosphatidylglycerophosphatase and protein-tyrosine phosphatase 1 (PTPMT1, Q8WUK0); 1-acyl-sn-glycerol-3-phosphate acyltransferase epsilon (AGPAT5, Q9NUQ2)

Metabolites
(9Z,11Z)-Octadecadienoyl-CoA; Anteisotridecanoyl-CoA; CDP-DG(a-13:0/18:2(9Z,11Z)); CDP-DG(i-13:0/i-13:0); CL(a-13:0/18:2(9Z,11Z)/i-13:0/i-13:0); Coenzyme A; Cytidine monophosphate; Cytidine triphosphate; Dihydroxyacetone phosphate; Glycerol 3-phosphate; Hydrogen Ion; LPA(a-13:0/0:0); NAD; NADH; PA(a-13:0/18:2(9Z,11Z)); PG(a-13:0/18:2(9Z,11Z)); PGP(a-13:0/18:2(9Z,11Z)); Phosphate; Pyrophosphate; Water

References
PMID 16678169, PMID 21173190, PMID 22409430, PMID 18238778, PMID 16460752, PMID 24549054, PMID 7772607, PMID 14702039, PMID 17974005